One subsystem of 1206745.3 (emmamglass/PATHGENN), a genome-scale metabolic model of Helicobacter cinaedi CCUG 18818 = ATCC BAA-847: 14 reactions and 23 genes.
The model file names no subsystems; reactions are grouped by the subsystem or pathway that their identifiers have in BiGG, VMH, KEGG or MetaCyc, so a group may be only a fragment of its pathway.
Identifiers like ahs:AHALO_2565 are KEGG genes, often of other species, which seem to stand in for this genome's matching genes.

1. Molybdenum Cofactor Biosynthesis Protein 1, EC 4.1.99.18
   GTP + H2O -> 8-amino-2,12,12-trihydroxy-4,4a,5a,6,9,10,11,11a,12,12a-decahydro-[1,3,2]dioxaphosphinino[4',5':5,6]pyrano[3,2-g]pteridine 2-oxide + PPi + H+  (cytosol)
   Genes: ahs:AHALO_2565 or hcb:HCBAA847_0014 or apr:Apre_1440 or hcp:HCN_0075 or cace:CACET_c32670 or hcp:HCN_0751 or bok:DM82_5620 or dto:TOL2_C35190 or bdh:GV66_08065 or bsto:C0V70_17775 or hcv:FTV88_2809 or mag:amb0070

2. Aminodeoxychorismate Synthase, EC 2.6.1.85
   Chorismate + L-Glutamine <-> ADC + L-Glutamate  (cytosol)
   Genes: hcb:HCBAA847_0618 or hcp:HCN_0584

3. 7,8-dihydrofolate synthetase, EC 6.3.2.12, 6.3.2.17
   ATP + L-Glutamate + Dihydropteroate -> Dihydrofolate + ADP + Phosphate + H+  (cytosol)
   Genes: hcb:HCBAA847_1386

4. Aminodeoxychorismate Lyase, EC 4.1.3.38
   ADC -> ABEE + Pyruvate + H+  (cytosol)
   Genes: hcb:HCBAA847_0618

5. (2-amino-4-hydroxy-7,8-dihydropteridin-6-yl)methyl-diphosphate:4-aminobenzoate 2-amino-4-hydroxydihydropteridine-6-methenyltransferase, EC 2.5.1.15
   ABEE + 2-Amino-4-hydroxy-6-hydroxymethyl-7-8-dihydropteridinediphosphate -> Dihydropteroate + PPi  (cytosol)
   Genes: hcb:HCBAA847_0280

6. 2-Amino-4-hydroxy-6-hydroxymethyl-7,8-dihydropteridine:4-, EC 2.5.1.15
   ABEE + 6-hydroxymethyl dihydropterin <-> H2O + Dihydropteroate  (cytosol)
   Genes: hcb:HCBAA847_0280

7. Gtp 8,9-Hydrolase, EC 3.5.4.16
   H2O + GTP -> Formamidopyrimidine nucleoside triphosphate + H+  (cytosol)
   Genes: hcb:HCBAA847_1134 or wsu:WS2117 or hcp:HCN_0265

8. Formamidopyrimidine Nucleoside Triphosphate Amidohydrolase, EC 3.5.4.16
   H2O + Formamidopyrimidine nucleoside triphosphate <-> 2,5-Diaminopyrimidine nucleoside triphosphate + Formate + H+  (cytosol)
   Genes: hcb:HCBAA847_1134 or wsu:WS2117 or hcp:HCN_0265

9. 2,5-Diaminopyrimidine Nucleoside Triphosphate Mutase, EC 3.5.4.16
   2,5-Diaminopyrimidine nucleoside triphosphate <-> 2,5-Diamino-6-(5'-triphosphoryl-3',4'-trihydroxy-2'-oxopentyl)- amino-4-oxopyrimidine  (cytosol)
   Genes: hcb:HCBAA847_1134 or wsu:WS2117 or hcp:HCN_0265

10. 2-Amino-4-Hydroxy-6-(Erythro-1,2,3-Trihydroxypropyl) Dihydropteridine Triphosphate Hydrolase, EC 3.5.4.16
   2,5-Diamino-6-(5'-triphosphoryl-3',4'-trihydroxy-2'-oxopentyl)- amino-4-oxopyrimidine -> H2O + 7,8-Dihydroneopterin 3'-triphosphate  (cytosol)
   Genes: hcb:HCBAA847_1134 or wsu:WS2117 or hcp:HCN_0265

11. 2-Amino-4-Hydroxy-6-(Erythro-1,2,3-Trihydroxypropyl) Dihydropteridine Triphosphate Phosphohydrolase (Alkaline Optimum), EC 3.1.3.1
   7,8-Dihydroneopterin 3'-triphosphate + 3 H2O -> Dihydroneopterin + 3 Phosphate + 2 H+  (cytosol)
   Genes: llm:llmg_1854

12. Dihydroneopterin Aldolase, EC 4.1.2.25
   Dihydroneopterin <-> Glycolaldehyde + 6-hydroxymethyl dihydropterin  (cytosol)
   Genes: hcp:HCN_0199

13. 2-amino-4-hydroxy-6-hydroxymethyldihydropteridine diphosphokinase, EC 2.7.6.3
   6-hydroxymethyl dihydropterin + ATP <-> 2-Amino-4-hydroxy-6-hydroxymethyl-7-8-dihydropteridinediphosphate + AMP + 2 H+  (cytosol)
   Genes: hcp:HCN_2068

14. Dihydroneopterin triphosphate pyrophosphatase, EC 3.6.1.-, 3.6.1.67
   H2O + 7,8-Dihydroneopterin 3'-triphosphate -> Dihydroneopterin phosphate + PPi + H+  (cytosol)
   Genes: xho:A9255_04410

Genes: ahs:AHALO_2565, hcb:HCBAA847_0014, apr:Apre_1440, hcp:HCN_0075, cace:CACET_c32670, hcp:HCN_0751, bok:DM82_5620, dto:TOL2_C35190, bdh:GV66_08065, bsto:C0V70_17775, hcv:FTV88_2809, mag:amb0070, hcb:HCBAA847_0618, hcp:HCN_0584, hcp:HCN_2068, llm:llmg_1854, hcb:HCBAA847_0280, hcp:HCN_0199, hcb:HCBAA847_1134, wsu:WS2117, hcp:HCN_0265, xho:A9255_04410, hcb:HCBAA847_1386

Subsystem: Folate biosynthesis